One subsystem of R. opacus model B (LBLQMM/RhodococcusGSM), a genome-scale metabolic model of an organism or community that the file does not name: 7 reactions and 8 genes.
The model file names no subsystems; reactions are grouped by the subsystem or pathway that their identifiers have in BiGG, VMH, KEGG or MetaCyc, so a group may be only a fragment of its pathway.

1. 3-hydroxyacyl-CoA dehydratase (3-hydroxyisobutyryl-CoA) (mitochondria), EC 4.2.1.17
   H2O + 2-Methylprop-2-enoyl-CoA -> (S)-3-Hydroxyisobutyryl-CoA  (cytosol)

2. 2 Methylprop 2 enoyl CoA  2 Methylbut 2 enoyl CoA, EC 4.2.1.17
   H2O + Trans-2-Methylbut-2-enoyl-CoA <-> (S)-3-Hydroxy-2-methylbutyryl-CoA  (cytosol)
   Genes: WP_005240312.1 or WP_005250878.1

3. 3 hydroxyacyl CoA dehydrogenase  2 Methylacetoacetyl CoA, EC 1.1.1.178, 1.1.1.35
   Nicotinamide adenine dinucleotide + (S)-3-Hydroxy-2-methylbutyryl-CoA <-> H+ + Nicotinamide adenine dinucleotide - reduced + 2-Methyl-3-acetoacetyl-CoA  (cytosol)

4. 2-Methylacetyl-CoA thiolase, EC 2.3.1.16, 2.3.1.9
   Coenzyme A + 2-Methyl-3-acetoacetyl-CoA -> Acetyl-CoA + Propanoyl-CoA  (cytosol)
   Genes: WP_005249328.1 or WP_005251119.1

5. 2-oxoisovalerate dehydrogenase (acylating; 4-methyl-2-oxopentaoate), EC 1.2.1, 1.2.1.25
   4-Methyl-2-oxopentanoate + Coenzyme A + Nicotinamide adenine dinucleotide -> CO2 + Nicotinamide adenine dinucleotide - reduced + Isovaleryl-CoA  (cytosol)
   Genes: WP_005250011.1 or (WP_005243582.1 and WP_025432670.1) or (WP_005244823.1 and WP_005250011.1)

6. 2-oxoisovalerate dehydrogenase (acylating; 3-methyl-2-oxobutanoate), EC 1.2.1.25
   3-Methyl-2-oxobutanoate + Coenzyme A + Nicotinamide adenine dinucleotide -> CO2 + Nicotinamide adenine dinucleotide - reduced + Isobutyryl-CoA  (cytosol)
   Genes: WP_005250011.1 or (WP_005243582.1 and WP_025432670.1) or (WP_005244823.1 and WP_005250011.1)

7. 2-oxoisovalerate dehydrogenase (acylating; 3-methyl-2-oxopentanoate), EC 1.2.1, 1.2.1.25
   (S)-3-Methyl-2-oxopentanoate + Coenzyme A + Nicotinamide adenine dinucleotide -> CO2 + Nicotinamide adenine dinucleotide - reduced + 2-Methylbutanoyl-CoA  (cytosol)
   Genes: WP_005250011.1 or (WP_005243582.1 and WP_025432670.1) or (WP_005244823.1 and WP_005250011.1)

Genes: WP_005240312.1, WP_005250878.1, WP_005249328.1, WP_005251119.1, WP_005250011.1, WP_005243582.1, WP_025432670.1, WP_005244823.1

Subsystem: Valine, leucine and isoleucine degradation